EMBL GEMs Serratia liquefaciens ATCC 27592: Putative Transporters
Organism: Serratia liquefaciens ATCC 27592
5 reactions and 3 genes.
The model file names no subsystems; reactions are grouped by the subsystem or pathway that their identifiers have in BiGG, VMH, KEGG or MetaCyc, so a group may be only a fragment of its pathway.

1. Cyanate transport via proton symport (CYNTt2)
   Cyanate [extracellular space] + H+ [extracellular space] => Cyanate [cytosol] + H+ [cytosol]
   Genes: M495_RS00360

2. D-galactarte transport via proton symport, reversible (GALCTt2r)
   D-Galactarate [extracellular space] + H+ [extracellular space] <=> D-Galactarate [cytosol] + H+ [cytosol]
   Genes: M495_RS00165

3. D-glucarate transport via proton symport, reversible (GLCRt2r)
   D-Glucarate [extracellular space] + H+ [extracellular space] <=> D-Glucarate [cytosol] + H+ [cytosol]
   Genes: M495_RS00165

4. 3-hydroxycinnamic acid transport via proton symport, reversible (HCINNMt2r)
   3-hydroxycinnamic acid [extracellular space] + H+ [extracellular space] <=> 3-hydroxycinnamic acid [cytosol] + H+ [cytosol]
   Genes: M495_RS19080

5. 3-(3-hydroxyphenyl)propionate transport via proton symport, reversible (HPPPNt2r)
   3-(3-hydroxy-phenyl)propionate [extracellular space] + H+ [extracellular space] <=> 3-(3-hydroxy-phenyl)propionate [cytosol] + H+ [cytosol]
   Genes: M495_RS19080

Genes: M495_RS00360, M495_RS00165, M495_RS19080